Klebsiella_oxytoca_Metacyc (JunGeng/Microbiota-D3): nicotine biosynthesis
Organism: Klebsiella oxytoca
3 reactions and 3 genes.

- L-aspartate + oxygen → hydrogen peroxide + 2-iminosuccinate + H+ in the system. L-aspartate oxidase (EC 1.4.3.16), encoded by WP_004853280.1.
- glycerone phosphate + 2-iminosuccinate → phosphate + quinolinate + 2 H2O in the system. quinolinate synthase (EC 2.5.1.72), encoded by WP_032748781.1.
- 2 H+ + 5-phospho-alpha-D-ribose 1-diphosphate + quinolinate → CO2 + beta-nicotinate D-ribonucleotide + diphosphate in the system. quinolinate phosphoribosyl transferase (decarboxylating);quinolinate phosphoribosyltransferase (decarboxylating);nicotinate-nucleotide pyrophosphorylase (EC 2.4.2.19), encoded by WP_025106498.1.